One subsystem of AGORA2 Bacillus mycoides VD078, a genome-scale metabolic model of Bacillus mycoides VD078, version 2.01: 199 reactions and 140 genes.

1. Demand for ATP, Cytosolic
   ATP + Water => ADP + proton + hydrogenphosphate  (cytosol)

2. DNA replication
   => DNA replication  (cytosol)
   Genes: III_RS05905 and III_RS09665 and (III_RS29170 or III_RS14065 or III_RS00295) and (III_RS07230 or WP_002143025.1) and III_RS24710 and (WP_002034986.1 or III_RS00280) and (III_RS08365 or WP_002169636.1 or WP_002088184.1) and III_RS00245 and III_RS08185 and unknown gene and (III_RS00300 or WP_002016481.1) and III_RS08290 and (III_RS04755 or III_RS28670) and (WP_002016488.1 or III_RS00275) and III_RS24715 and unknown gene and III_RS09670 and (WP_000981963.1 or III_RS00380 or III_RS29630 or WP_033713609.1 or WP_002012564.1 or III_RS16165) and (III_RS15455 or III_RS28480 or III_RS29545 or III_RS08930 or III_RS26440 or III_RS19030) and III_RS29780 and (III_RS06040 or III_RS28070 or WP_002167658.1) and (III_RS07235 or WP_002128944.1) and III_RS04630

3. Protein biosynthesis
   => Protein biosynthesis  (cytosol)
   Genes: (III_RS05535 or III_RS16100) and (III_RS04765 or III_RS15405) and III_RS00400 and III_RS04850 and III_RS25635 and (III_RS02310 or III_RS04375) and (WP_002014498.1 or III_RS09965 or III_RS08195) and III_RS25600 and III_RS08490 and unknown gene and III_RS00385 and III_RS25680 and (WP_002167278.1 or III_RS00075) and III_RS05910 and III_RS25565 and III_RS04860 and III_RS25630 and III_RS25570 and III_RS25590 and (III_RS16125 or III_RS08045) and III_RS25715 and III_RS06185 and III_RS25580 and (III_RS20665 or III_RS10725) and III_RS04390 and III_RS25615 and III_RS25585 and (III_RS00955 or III_RS16140) and III_RS05975 and III_RS24640 and III_RS25535 and III_RS08330 and III_RS25655 and III_RS00005 and III_RS07905 and III_RS04780 and III_RS25710 and III_RS25720 and III_RS01095 and III_RS29815 and III_RS25520 and III_RS25660 and III_RS05530 and III_RS25625 and III_RS25575 and III_RS24645 and III_RS05330 and III_RS25495 and III_RS05605 and III_RS25610 and unknown gene and III_RS25650 and III_RS25605 and III_RS05265 and III_RS24650 and III_RS25665 and III_RS25760 and unknown gene and III_RS25540 and III_RS25645 and III_RS08310 and III_RS04855 and III_RS04775 and III_RS25685 and III_RS25490 and III_RS25770 and III_RS25595 and III_RS08395 and III_RS00210 and III_RS00375 and III_RS25530 and III_RS00305 and III_RS08240 and III_RS25620 and III_RS05340 and III_RS03945 and III_RS25640

4. RNA transcription
   => RNA transcription  (cytosol)
   Genes: unknown gene and III_RS18890 and III_RS00435 and (III_RS00310 or WP_002089963.1) and (III_RS06045 or WP_000764062.1) and III_RS25525 and (III_RS08285 or WP_002169328.1) and III_RS08450 and III_RS25695 and unknown gene and III_RS00440 and III_RS08325 and III_RS25700

Boundary reactions, cytosol, leaves the system: 2-(Hydroxymethyl)phenol; 4-Hydroxy-benzyl alcohol; 5-deoxyribose; 5-Methylthio-D-ribose; S-Adenosyl-4-methylthio-2-oxobutanoate; Hydroquinone; Sodium; Biotin; 5-Deoxyadenosine; teichuronic acid (GlcA + GalNac, 45 repeating unit); [ThiS protein].

Boundary reactions, cytosol, both ways: 4,5-dihydroxy-2,3-pentanedione; Produced biomass; Peptidoglycan polymer (n-1 subunits); Sulfur; Thiocarboxy-[ThiS protein].

Boundary reactions, extracellular space, both ways: 2-Hydroxyphenylacetate; 2-Oxobutanoate; 4-Aminobutanoate; 5-Aminosalicylic Acid (Mesalamine); 5-Fluorouracil; 7-Aminoclonazepam; chenodeoxycholate; Tyr-194 of apo-glycogenin protein (primer for glycogen synthesis); Acetate; N-Acetyl-5-Aminosalicylic Acid; Acetoacetate; Acetaldehyde; N-acetyl-D-glucosamine; N-Acetylisoniazid; (R)-Acetoin; Adenosine; Adenosylcobalamin; 2-Oxoglutarate; D-alanine; L-alanine; L-alanyl-L-aspartate; L-alanyl-L-glutamine; L-alanyl-L-glutamate; L-alanylglycine; L-alanyl-L-histidine; L-alanyl-L-leucine; L-alanyl-L-threonine; 7-Amino Nitrozepam; L-arabinose; Arbutin; L-arginine; Arsenobetaine; L-asparagine; arsenite; arsenate; L-aspartate; (R)-3-hydroxybutyrate; R R 2 3 Butanediol; Biotin; Butyrate; benzoate; Benzamide; calcium(2+); Cadmium; cellobiose; L-cysteinylglycine; Chloramphenicol; Choline; Cholate; Citrate; Chloride; Carbon dioxide; Co2+; crotonobetaine; Cu2+; L-cysteine; Clonazepam; deoxycholic acid; Dextrin; Gemcitabine; 2,2-Difluorodeoxyuridine; glycochenodeoxycholate; 2-deoxy-D-ribose; Ethanol; 5-Fluorocytosine; Fe2+; Fe3+; Ferrichrome; Folate; Formate; D-Fructose; galactitol; D-Glucosamine; gamma-butyrobetaine; glycolaldehyde; glycocholate; D-glucose; D-gluconate; L-glutamine; L-glutamate; Glycine; Glycyl-L-asparagine; Glycyl-L-aspartate; glycine betaine; Glycerol; Glycerol 3-phosphate; Gly-Cys; Glycyl-L-glutamine; Glycyl-L-glutamate; glycogen, structure 2 (glycogenin-1,6-{7[1,4-Glc], 4[1,4-Glc]}); glycogen, structure 4 (glycogenin-1,6-{2[1,4-Glc], [1,4-Glc]}); glycogen, structure 5 (glycogenin-2[1,4-Glc]); Glycylleucine; Glycyl-L-methionine; Glycylphenylalanine; Glycylproline; Glycyl-L-tyrosine; proton; Water; Hydrogen sulfide; Hg2+; L-histidine; Hypoxanthine; L-isoleucine; Isoniazid; potassium; Kestose (2 fru, 1 glc inulin-type fructo-oligosaccharide); Kestopentaose (4 fru, 1 glc inulin-type fructo-oligosaccharide); Kestotetraose (3 fru, 1 glc inulin-type fructo-oligosaccharide); D-lactate; L-lactate; L-leucine; L-lysine; Maltose; Maltohexaose; maltotriose; D-Mannose; methanol; D-Methionine; L-methionine; L-methionyl-L-alanine; L-methionine-R-sulfoxide; L-Methionine Sulfoxide; magnesium; Mn2+; D-Mannitol; Molybdate; Menaquinone 7; Menaquinone 8; Sodium; Nicotinate; Nitrosochloramphenicol; Ammonium; NMN; Nitrite; Nitrate; Nitrazepam, Benzalin, Neozepam; O2; Ornithine; Orotate; oxalate(2-); Lead; L-phenylalanine; Protoheme; hydrogenphosphate; Pimelate; (R)-Pantothenate; Diphosphate; L-proline; Putrescine.

Boundary reactions, extracellular space, both ways: Pyruvate; R406; R788 (Fostamatinib); D-ribose; Riboflavin; Salicin; D-glucitol; D-serine; L-serine; sulfate; Spermidine; starch, structure 1 (1,6-{7[1,4-Glc], 4[1,4-Glc]}); starch, structure 2 (1,6-{2[1,4-Glc], [1,4-Glc]}); Succinate; Sucrose; Taurine; taurocholate; taurochenodeoxycholate; Taurodeoxycholic acid; Thiamin; L-threonine; Trehalose; L-tryptophan; thiosulfate(2-); L-tyrosine; uracil; L-valine; Xanthine; Zinc.

Subsystem: Exchange/demand reaction